A KEGG organism pathway
Organism: Metabacillus elymi (Prokaryotes > Bacteria > Bacilli > Metabacillus) (part 1 of 2)
Derived from the reference map by orthology, which does not show that the pathway is active here.

## Reaction sequence 1
(1) Cob(II)yrinate a,c diamide => Adenosyl cobyrinate a,c diamide. 2 ATP + 2 Cob(II)yrinate a,c diamide + [Reduced NADPH---hemoprotein reductase] <=> 2 Triphosphate + 2 Adenosyl cobyrinate a,c diamide + [Oxidized NADPH---hemoprotein reductase] (R12184, EC 2.5.1.17). Catalysed by cob(I)alamin adenosyltransferase: HUW50_26525; cob(I)alamin adenosyltransferase: HUW50_24305.
(2) Adenosyl cobyrinate a,c diamide => Adenosyl cobyrinate hexaamide. Adenosyl cobyrinate a,c diamide + 4 L-Glutamine + 4 ATP + 4 H2O <=> Adenosyl cobyrinate hexaamide + 4 L-Glutamate + 4 Orthophosphate + 4 ADP (R05225, EC 6.3.5.10). Catalysed by adenosylcobyric acid synthase: HUW50_24295.
(3) Adenosyl cobyrinate hexaamide => Adenosyl cobinamide. ATP + Adenosyl cobyrinate hexaamide + (R)-1-Aminopropan-2-ol <=> ADP + Orthophosphate + Adenosyl cobinamide (R07302, EC 6.3.1.10). Catalysed by adenosylcobinamide-phosphate synthase: cobD (HUW50_24270).
(4) Adenosyl cobinamide => Adenosyl cobinamide phosphate. Adenosyl cobinamide + ATP <=> Adenosyl cobinamide phosphate + ADP (R05221, EC 2.7.1.156). Catalysed by adenosylcobinamide kinase / adenosylcobinamide-phosphate guanylyltransferase: HUW50_24245, HUW50_24260. Alternatively: Adenosyl cobinamide + GTP <=> Adenosyl cobinamide phosphate + GDP (R06558, EC 2.7.1.156). Catalysed by adenosylcobinamide kinase / adenosylcobinamide-phosphate guanylyltransferase: HUW50_24245, HUW50_24260.
* Alternative to steps 3-4: Adenosyl cobyrinate hexaamide => Adenosyl cobinamide phosphate. Adenosyl cobyrinate hexaamide + D-1-Aminopropan-2-ol O-phosphate + ATP <=> Adenosyl cobinamide phosphate + ADP + Orthophosphate (R06529, EC 6.3.1.10). Catalysed by adenosylcobinamide-phosphate synthase: cobD.
(5) Adenosyl cobinamide phosphate => Adenosine-GDP-cobinamide. Adenosyl cobinamide phosphate + GTP <=> Adenosine-GDP-cobinamide + Diphosphate (R05222, EC 2.7.7.62). Catalysed by adenosylcobinamide kinase / adenosylcobinamide-phosphate guanylyltransferase: HUW50_24245, HUW50_24260.
(6) New starting compound: Dimethylbenzimidazole => N1-(5-Phospho-alpha-D-ribosyl)-5,6-dimethylbenzimidazole. Nicotinate D-ribonucleotide + Dimethylbenzimidazole <=> Nicotinate + N1-(5-Phospho-alpha-D-ribosyl)-5,6-dimethylbenzimidazole + H+ (R04148, EC 2.4.2.21). Catalysed by nicotinate-nucleotide--dimethylbenzimidazole phosphoribosyltransferase: cobT (HUW50_24290).
(7) N1-(5-Phospho-alpha-D-ribosyl)-5,6-dimethylbenzimidazole => alpha-Ribazole. N1-(5-Phospho-alpha-D-ribosyl)-5,6-dimethylbenzimidazole + H2O <=> alpha-Ribazole + Orthophosphate (R04594, EC 3.1.3.73). Catalysed by alpha-ribazole phosphatase: HUW50_24250.
(8) Adenosine-GDP-cobinamide + alpha-Ribazole => Cobamide coenzyme. Cobamide coenzyme + GMP <=> Adenosine-GDP-cobinamide + alpha-Ribazole (R05223, EC 2.7.8.26). Catalysed by adenosylcobinamide-GDP ribazoletransferase: cobS (HUW50_24255).

## Reaction sequence 2
(1) GTP => 2,5-Diamino-6-(5-phospho-D-ribosylamino)pyrimidin-4(3H)-one. GTP + 4 H2O <=> Formate + 2,5-Diamino-6-(5-phospho-D-ribosylamino)pyrimidin-4(3H)-one + 2 Orthophosphate (R00425, EC 3.5.4.25). Catalysed by GTP cyclohydrolase II: HUW50_03425, HUW50_10440; 3,4-dihydroxy 2-butanone 4-phosphate synthase / GTP cyclohydrolase II: HUW50_26610.
(2) 2,5-Diamino-6-(5-phospho-D-ribosylamino)pyrimidin-4(3H)-one => 5-Amino-6-(5'-phosphoribosylamino)uracil. 2,5-Diamino-6-(5-phospho-D-ribosylamino)pyrimidin-4(3H)-one + H2O <=> 5-Amino-6-(5'-phosphoribosylamino)uracil + Ammonia (R03459, EC 3.5.4.26). Catalysed by diaminohydroxyphosphoribosylaminopyrimidine deaminase / 5-amino-6-(5-phosphoribosylamino)uracil reductase: ribD (HUW50_10445).
(3) 5-Amino-6-(5'-phosphoribosylamino)uracil => 5-Amino-6-(5'-phospho-D-ribitylamino)uracil. 5-Amino-6-(5'-phospho-D-ribitylamino)uracil + NADP+ <=> 5-Amino-6-(5'-phosphoribosylamino)uracil + NADPH + H+ (R03458, EC 1.1.1.193). Catalysed by diaminohydroxyphosphoribosylaminopyrimidine deaminase / 5-amino-6-(5-phosphoribosylamino)uracil reductase: ribD.
(4) 5-Amino-6-(5'-phospho-D-ribitylamino)uracil => 5-Amino-6-(1-D-ribitylamino)uracil. 5-Amino-6-(5'-phospho-D-ribitylamino)uracil + H2O <=> 5-Amino-6-(1-D-ribitylamino)uracil + Orthophosphate (R07280, EC 3.1.3.104). Catalysed by 5-amino-6-(5-phospho-D-ribitylamino)uracil phosphatase: HUW50_13480.
(5) New starting compound: D-Ribulose 5-phosphate => L-3,4-Dihydroxybutan-2-one 4-phosphate. D-Ribulose 5-phosphate <=> L-3,4-Dihydroxybutan-2-one 4-phosphate + Formate (R07281, EC 4.1.99.12). Catalysed by 3,4-dihydroxy 2-butanone 4-phosphate synthase / GTP cyclohydrolase II: HUW50_26610.
(6) 5-Amino-6-(1-D-ribitylamino)uracil + L-3,4-Dihydroxybutan-2-one 4-phosphate => 6,7-Dimethyl-8-(D-ribityl)lumazine. 5-Amino-6-(1-D-ribitylamino)uracil + L-3,4-Dihydroxybutan-2-one 4-phosphate <=> 6,7-Dimethyl-8-(D-ribityl)lumazine + 2 H2O + Orthophosphate (R04457, EC 2.5.1.78). Catalysed by 6,7-dimethyl-8-ribityllumazine synthase: HUW50_26605.
(7) 6,7-Dimethyl-8-(D-ribityl)lumazine => Riboflavin. 2 6,7-Dimethyl-8-(D-ribityl)lumazine <=> Riboflavin + 5-Amino-6-(1-D-ribitylamino)uracil (R00066, EC 2.5.1.9). Catalysed by riboflavin synthase: ribE (HUW50_26615).
(8) Riboflavin => FMN. ATP + Riboflavin <=> ADP + FMN (R00549, EC 2.7.1.26). Catalysed by riboflavin kinase: HUW50_03365; riboflavin kinase / FMN adenylyltransferase: ribF (HUW50_20015).
(9) FMN => FAD. ATP + FMN <=> Diphosphate + FAD (R00161, EC 2.7.7.2). Catalysed by riboflavin kinase / FMN adenylyltransferase: ribF.

## Reaction sequence 3
(1) Chorismate <=> Isochorismate (R01717, EC 5.4.4.2). Catalysed by menaquinone-specific isochorismate synthase: HUW50_02935.
(2) Isochorismate => 2-Succinyl-5-enolpyruvyl-6-hydroxy-3-cyclohexene-1-carboxylate. Isochorismate + 2-Oxoglutarate <=> 2-Succinyl-5-enolpyruvyl-6-hydroxy-3-cyclohexene-1-carboxylate + CO2 (R08165, EC 2.2.1.9). Catalysed by 2-succinyl-5-enolpyruvyl-6-hydroxy-3-cyclohexene-1-carboxylate synthase: menD (HUW50_02930).
(3) 2-Succinyl-5-enolpyruvyl-6-hydroxy-3-cyclohexene-1-carboxylate => (1R,6R)-6-Hydroxy-2-succinylcyclohexa-2,4-diene-1-carboxylate. 2-Succinyl-5-enolpyruvyl-6-hydroxy-3-cyclohexene-1-carboxylate <=> (1R,6R)-6-Hydroxy-2-succinylcyclohexa-2,4-diene-1-carboxylate + Pyruvate (R08166, EC 4.2.99.20). Catalysed by 2-succinyl-6-hydroxy-2,4-cyclohexadiene-1-carboxylate synthase: menH (HUW50_02925).
(4) (1R,6R)-6-Hydroxy-2-succinylcyclohexa-2,4-diene-1-carboxylate => 2-Succinylbenzoate. 2-Succinylbenzoate + H2O <=> (1R,6R)-6-Hydroxy-2-succinylcyclohexa-2,4-diene-1-carboxylate (R04031, EC 4.2.1.113). Catalysed by o-succinylbenzoate synthase: menC (HUW50_02910).
(5) 2-Succinylbenzoate => 2-Succinylbenzoyl-CoA. ATP + 2-Succinylbenzoate + CoA <=> AMP + Diphosphate + 2-Succinylbenzoyl-CoA (R04030, EC 6.2.1.26). Catalysed by o-succinylbenzoate---CoA ligase: HUW50_02915.
(6) 2-Succinylbenzoyl-CoA => 1,4-Dihydroxy-2-naphthoyl-CoA. 2-Succinylbenzoyl-CoA <=> 1,4-Dihydroxy-2-naphthoyl-CoA + H2O (R07263, EC 4.1.3.36). Catalysed by naphthoate synthase: menB (HUW50_02920).
(7) 1,4-Dihydroxy-2-naphthoyl-CoA => 1,4-Dihydroxy-2-naphthoate. 1,4-Dihydroxy-2-naphthoyl-CoA + H2O <=> 1,4-Dihydroxy-2-naphthoate + CoA (R07262, EC 3.1.2.28). Catalysed by 1,4-dihydroxy-2-naphthoyl-CoA hydrolase: HUW50_04470.
(8) 1,4-Dihydroxy-2-naphthoate + all-trans-Polyprenyl diphosphate => Demethylmenaquinol. all-trans-Polyprenyl diphosphate + 1,4-Dihydroxy-2-naphthoate <=> Demethylmenaquinol + Diphosphate + CO2 (R10757, EC 2.5.1.74). Catalysed by 1,4-dihydroxy-2-naphthoate polyprenyltransferase: HUW50_02940, HUW50_08840.
(9) Demethylmenaquinol => Menaquinol. Demethylmenaquinol + S-Adenosyl-L-methionine <=> Menaquinol + S-Adenosyl-L-homocysteine (R09736, EC 2.1.1.163). Catalysed by demethylmenaquinone methyltransferase / 2-methoxy-6-polyprenyl-1,4-benzoquinol methylase: HUW50_26315.

## Reaction sequence 4
(1) L-Glutamyl-tRNA(Glu) => (S)-4-Amino-5-oxopentanoate. L-Glutamyl-tRNA(Glu) + NADPH + H+ <=> (S)-4-Amino-5-oxopentanoate + tRNA(Glu) + NADP+ (R04109, EC 1.2.1.70). Catalysed by glutamyl-tRNA reductase: HUW50_01815.
(2) (S)-4-Amino-5-oxopentanoate => 5-Aminolevulinate. 5-Aminolevulinate <=> (S)-4-Amino-5-oxopentanoate (R02272, EC 5.4.3.8). Catalysed by glutamate-1-semialdehyde 2,1-aminomutase: hemL (HUW50_01790), HUW50_12045.
(3) 5-Aminolevulinate => Porphobilinogen. 2 5-Aminolevulinate <=> Porphobilinogen + 2 H2O (R00036, EC 4.2.1.24). Catalysed by porphobilinogen synthase: hemB (HUW50_01795).
(4) Porphobilinogen => Hydroxymethylbilane. 4 Porphobilinogen + H2O <=> Hydroxymethylbilane + 4 Ammonia (R00084, EC 2.5.1.61). Catalysed by hydroxymethylbilane synthase: hemC (HUW50_01805).
(5) Hydroxymethylbilane => Uroporphyrinogen III. Hydroxymethylbilane <=> Uroporphyrinogen III + H2O (R03165, EC 4.2.1.75). Catalysed by uroporphyrinogen-III synthase: HUW50_01800, HUW50_08575; uroporphyrinogen III methyltransferase / synthase: cobA (HUW50_08530).
(6) Uroporphyrinogen III => Coproporphyrinogen III. Uroporphyrinogen III <=> Coproporphyrinogen III + 4 CO2 (R03197, EC 4.1.1.37). Catalysed by uroporphyrinogen decarboxylase: hemE (HUW50_13060).
(7) Coproporphyrinogen III => Coproporphyrin III. Coproporphyrinogen III + 3 Oxygen <=> Coproporphyrin III + 3 Hydrogen peroxide (R04178, EC 1.3.3.15). Catalysed by protoporphyrinogen/coproporphyrinogen III oxidase: hemG (HUW50_11305).
(8) Coproporphyrin III => Fe-coproporphyrin III. Fe-coproporphyrin III + 2 H+ <=> Coproporphyrin III + Fe2+ (R11329, EC 4.99.1.9). Catalysed by protoporphyrin/coproporphyrin ferrochelatase: hemH (HUW50_13065).
(9) Fe-coproporphyrin III => Heme. Fe-coproporphyrin III + 2 Hydrogen peroxide <=> Heme + 2 CO2 + 4 H2O (R11522, EC 1.3.98.5). Catalysed by hydrogen peroxide-dependent heme synthase: HUW50_08350.

## Reaction sequence 5
(1) Sulfur-carrier protein => Adenylyl-[sulfur-carrier protein]. Sulfur-carrier protein + ATP <=> Adenylyl-[sulfur-carrier protein] + Diphosphate (R07459, EC 2.7.7.73). Catalysed by sulfur carrier protein ThiS adenylyltransferase: HUW50_13750.
(2) Adenylyl-[sulfur-carrier protein] => Thiocarboxy-[sulfur-carrier protein]. [Enzyme]-S-sulfanylcysteine + Adenylyl-[sulfur-carrier protein] + Reduced acceptor <=> AMP + Thiocarboxy-[sulfur-carrier protein] + [Enzyme]-cysteine + Acceptor (R07461, EC 2.8.1.4). Catalysed by tRNA uracil 4-sulfurtransferase: thiI (HUW50_02375).
(3) New starting compound: Glycine => Iminoglycine. Glycine + Oxygen <=> Iminoglycine + Hydrogen peroxide (R07463, EC 1.4.3.19). Catalysed by glycine oxidase: thiO (HUW50_13735).
(4) 1-Deoxy-D-xylulose 5-phosphate + Iminoglycine + Thiocarboxy-[sulfur-carrier protein] => 2-[(2R,5Z)-2-Carboxy-4-methylthiazol-5(2H)-ylidene]ethyl phosphate. 1-Deoxy-D-xylulose 5-phosphate + Iminoglycine + Thiocarboxy-[sulfur-carrier protein] <=> 2-[(2R,5Z)-2-Carboxy-4-methylthiazol-5(2H)-ylidene]ethyl phosphate + Sulfur-carrier protein + 2 H2O (R10247, EC 2.8.1.10). Catalysed by thiazole synthase: HUW50_13745.
(5) 2-[(2R,5Z)-2-Carboxy-4-methylthiazol-5(2H)-ylidene]ethyl phosphate <=> 2-(2-Carboxy-4-methylthiazol-5-yl)ethyl phosphate (R09977, EC 5.3.99.10). Catalysed by thiazole tautomerase (transcriptional regulator TenI): tenI (HUW50_13730).
(6) New starting compound: Aminoimidazole ribotide => 4-Amino-2-methyl-5-(phosphooxymethyl)pyrimidine. Aminoimidazole ribotide + S-Adenosyl-L-methionine <=> 4-Amino-2-methyl-5-(phosphooxymethyl)pyrimidine + 5'-Deoxyadenosine + L-Methionine + Formate + CO (R03472, EC 4.1.99.17). Catalysed by phosphomethylpyrimidine synthase: thiC (HUW50_17885).
(7) 4-Amino-2-methyl-5-(phosphooxymethyl)pyrimidine => 4-Amino-5-hydroxymethyl-2-methylpyrimidine diphosphate. ATP + 4-Amino-2-methyl-5-(phosphooxymethyl)pyrimidine <=> ADP + 4-Amino-5-hydroxymethyl-2-methylpyrimidine diphosphate (R04509, EC 2.7.4.7). Catalysed by hydroxymethylpyrimidine/phosphomethylpyrimidine kinase: thiD (HUW50_13755), thiD (HUW50_16755).
(8) 4-Amino-5-hydroxymethyl-2-methylpyrimidine diphosphate + 2-(2-Carboxy-4-methylthiazol-5-yl)ethyl phosphate => Thiamin monophosphate. 4-Amino-5-hydroxymethyl-2-methylpyrimidine diphosphate + 2-(2-Carboxy-4-methylthiazol-5-yl)ethyl phosphate <=> Thiamin monophosphate + Diphosphate + CO2 (R10712, EC 2.5.1.3). Catalysed by thiamine-phosphate pyrophosphorylase: HUW50_13760, HUW50_16760.
(9) Thiamin monophosphate => Thiamin diphosphate. ATP + Thiamin monophosphate <=> ADP + Thiamin diphosphate (R00617, EC 2.7.4.16). Catalysed by thiamine-monophosphate kinase: HUW50_10705.

## Reaction sequence 6
(1) L-Glutamyl-tRNA(Glu) => (S)-4-Amino-5-oxopentanoate. Reaction R04109 (HUW50_01815), as in step 1 of reaction sequence 4.
(2) (S)-4-Amino-5-oxopentanoate => 5-Aminolevulinate. Reaction R02272 (hemL, HUW50_12045), as in step 2 of reaction sequence 4.
(3) 5-Aminolevulinate => Porphobilinogen. Reaction R00036 (hemB), as in step 3 of reaction sequence 4.
(4) Porphobilinogen => Hydroxymethylbilane. Reaction R00084 (hemC), as in step 4 of reaction sequence 4.
(5) Hydroxymethylbilane => Uroporphyrinogen III. Reaction R03165 (HUW50_01800, HUW50_08575, cobA), as in step 5 of reaction sequence 4.
(6) Uroporphyrinogen III => Precorrin 2. 2 S-Adenosyl-L-methionine + Uroporphyrinogen III <=> 2 S-Adenosyl-L-homocysteine + Precorrin 2 (R03194, EC 2.1.1.107). Catalysed by uroporphyrin-III C-methyltransferase: cobA (HUW50_15900); uroporphyrinogen III methyltransferase / synthase: cobA.
(7) Precorrin 2 => Sirohydrochlorin. Precorrin 2 + NAD+ <=> Sirohydrochlorin + NADH + H+ (R03947, EC 1.3.1.76). Catalysed by precorrin-2 dehydrogenase: HUW50_19490.
(8) Sirohydrochlorin => Siroheme. Siroheme + 2 H+ <=> Fe2+ + Sirohydrochlorin (R02864, EC 4.99.1.4). Catalysed by sirohydrochlorin ferrochelatase: HUW50_19485.

## Reaction sequence 7 (genes listed for only part of it)
(1) GTP => Formamidopyrimidine nucleoside triphosphate. GTP + H2O <=> Formamidopyrimidine nucleoside triphosphate (R00428, EC 3.5.4.16). Catalysed by GTP cyclohydrolase IA: folE (HUW50_26330); GTP cyclohydrolase IB: HUW50_02845.
(2) Formamidopyrimidine nucleoside triphosphate => 2,5-Diaminopyrimidine nucleoside triphosphate. Formamidopyrimidine nucleoside triphosphate + H2O <=> 2,5-Diaminopyrimidine nucleoside triphosphate + Formate (R05046, EC 3.5.4.16). Catalysed by GTP cyclohydrolase IA: folE; GTP cyclohydrolase IB: HUW50_02845.
(3) 2,5-Diaminopyrimidine nucleoside triphosphate <=> 2,5-Diamino-6-(5'-triphosphoryl-3',4'-trihydroxy-2'-oxopentyl)-amino-4-oxopyrimidine (R05048, EC 3.5.4.16). Catalysed by GTP cyclohydrolase IA: folE; GTP cyclohydrolase IB: HUW50_02845.
(4) 2,5-Diamino-6-(5'-triphosphoryl-3',4'-trihydroxy-2'-oxopentyl)-amino-4-oxopyrimidine => 7,8-Dihydroneopterin 3'-triphosphate. 7,8-Dihydroneopterin 3'-triphosphate + H2O <=> 2,5-Diamino-6-(5'-triphosphoryl-3',4'-trihydroxy-2'-oxopentyl)-amino-4-oxopyrimidine (R04639, EC 3.5.4.16). Catalysed by GTP cyclohydrolase IA: folE; GTP cyclohydrolase IB: HUW50_02845.
(5) 7,8-Dihydroneopterin 3'-triphosphate => Dihydroneopterin phosphate. Reaction R04638. No gene is listed for this step.
(6) Dihydroneopterin phosphate => 7,8-Dihydroneopterin. Reaction R04621. No gene is listed for this step.
* Alternative to steps 5-6: 7,8-Dihydroneopterin 3'-triphosphate => 7,8-Dihydroneopterin. 7,8-Dihydroneopterin 3'-triphosphate + 3 H2O <=> 7,8-Dihydroneopterin + 3 Orthophosphate (R04620, EC 3.1.3.1). Catalysed by alkaline phosphatase: HUW50_07985; alkaline phosphatase D: HUW50_14905, HUW50_14930, HUW50_23975.
(7) 7,8-Dihydroneopterin => 6-(Hydroxymethyl)-7,8-dihydropterin. 7,8-Dihydroneopterin <=> Glycolaldehyde + 6-(Hydroxymethyl)-7,8-dihydropterin (R03504, EC 4.1.2.25). Catalysed by 7,8-dihydroneopterin aldolase/epimerase/oxygenase: folB (HUW50_09645).
(8) 6-(Hydroxymethyl)-7,8-dihydropterin => 6-Hydroxymethyl-7,8-dihydropterin diphosphate. ATP + 6-(Hydroxymethyl)-7,8-dihydropterin <=> AMP + 6-Hydroxymethyl-7,8-dihydropterin diphosphate (R03503, EC 2.7.6.3). Catalysed by 2-amino-4-hydroxy-6-hydroxymethyldihydropteridine diphosphokinase: folK (HUW50_09650).
(9) From the product of step 7: 6-(Hydroxymethyl)-7,8-dihydropterin => Dihydropteroate. 6-(Hydroxymethyl)-7,8-dihydropterin + 4-Aminobenzoate <=> Dihydropteroate + H2O (R03066, EC 2.5.1.15). Catalysed by dihydropteroate synthase: folP (HUW50_09640).
(10) From the product of step 8: 6-Hydroxymethyl-7,8-dihydropterin diphosphate => Dihydropteroate. 6-Hydroxymethyl-7,8-dihydropterin diphosphate + 4-Aminobenzoate <=> Diphosphate + Dihydropteroate (R03067, EC 2.5.1.15). Catalysed by dihydropteroate synthase: folP.
(11) Dihydropteroate => Dihydrofolate. ATP + Dihydropteroate + L-Glutamate <=> ADP + Orthophosphate + Dihydrofolate (R02237, EC 6.3.2.12, 6.3.2.17). Catalysed by dihydrofolate synthase / folylpolyglutamate synthase: HUW50_01765.
(12) Dihydrofolate <=> Tetrahydrofolate. Tetrahydrofolate + NAD+ <=> Dihydrofolate + NADH + H+ (R00936, EC 1.5.1.3). Catalysed by dihydrofolate reductase: HUW50_25755. Alternatively: Tetrahydrofolate + NADP+ <=> Dihydrofolate + NADPH + H+ (R00939, EC 1.5.1.3). Catalysed by dihydrofolate reductase: HUW50_25755.

## Reaction sequence 8
(1) UMP <=> UDP. ATP + UMP <=> ADP + UDP (R00158, EC 2.7.4.22). Catalysed by uridylate kinase: HUW50_19935.
(2) UDP <=> UTP. ATP + UDP <=> ADP + UTP (R00156, EC 2.7.4.6). Catalysed by nucleoside-diphosphate kinase: ndk (HUW50_23915), ndk (HUW50_26305).
(3) UTP => CTP. ATP + UTP + Ammonia <=> ADP + Orthophosphate + CTP (R00571, EC 6.3.4.2). Catalysed by CTP synthase: HUW50_08075. Alternatively: ATP + UTP + L-Glutamine + H2O <=> ADP + Orthophosphate + CTP + L-Glutamate (R00573, EC 6.3.4.2). Catalysed by CTP synthase: HUW50_08075.
(4) CTP <=> CDP. ATP + CDP <=> ADP + CTP (R00570, EC 2.7.4.6). Catalysed by nucleoside-diphosphate kinase: ndk.

## Reaction sequence 9
(1) L-Aspartate => Iminoaspartate. L-Aspartate + Oxygen <=> Iminoaspartate + Hydrogen peroxide (R00481, EC 1.4.3.16). Catalysed by L-aspartate oxidase: nadB (HUW50_01645).
(2) Iminoaspartate => Quinolinate. Quinolinate + 2 H2O + Orthophosphate <=> Iminoaspartate + Glycerone phosphate (R04292, EC 2.5.1.72). Catalysed by quinolinate synthase: nadA (HUW50_01635).
(3) Quinolinate => Nicotinate D-ribonucleotide. Nicotinate D-ribonucleotide + Diphosphate + CO2 <=> Quinolinate + 5-Phospho-alpha-D-ribose 1-diphosphate (R03348, EC 2.4.2.19). Catalysed by nicotinate-nucleotide pyrophosphorylase (carboxylating): nadC (HUW50_01640).
(4) Nicotinate D-ribonucleotide => Deamino-NAD+. ATP + Nicotinate D-ribonucleotide <=> Diphosphate + Deamino-NAD+ (R03005, EC 2.7.7.18). Catalysed by nicotinate-nucleotide adenylyltransferase: HUW50_01310, nadD (HUW50_20930).
(5) Deamino-NAD+ => NAD+. ATP + Deamino-NAD+ + Ammonia <=> AMP + Diphosphate + NAD+ (R00189, EC 6.3.1.5). Catalysed by NAD+ synthase: nadE (HUW50_20925).

## Reaction sequence 10
(1) L-Valine <=> 3-Methyl-2-oxobutanoic acid. L-Valine + 2-Oxoglutarate <=> 3-Methyl-2-oxobutanoic acid + L-Glutamate (R01214, EC 2.6.1.42). Catalysed by branched-chain amino acid aminotransferase: HUW50_25030.
(2) 3-Methyl-2-oxobutanoic acid => 2-Dehydropantoate. 5,10-Methylenetetrahydrofolate + 3-Methyl-2-oxobutanoic acid + H2O <=> Tetrahydrofolate + 2-Dehydropantoate (R01226, EC 2.1.2.11). Catalysed by 3-methyl-2-oxobutanoate hydroxymethyltransferase: panB (HUW50_26150).
(3) 2-Dehydropantoate => (R)-Pantoate. (R)-Pantoate + NADP+ <=> 2-Dehydropantoate + NADPH + H+ (R02472, EC 1.1.1.169). Catalysed by 2-dehydropantoate 2-reductase: HUW50_19225.
(4) New starting compound: L-Aspartate => beta-Alanine. L-Aspartate <=> beta-Alanine + CO2 (R00489, EC 4.1.1.11). Catalysed by aspartate 1-decarboxylase: panD (HUW50_26140).
(5) (R)-Pantoate + beta-Alanine => Pantothenate. ATP + (R)-Pantoate + beta-Alanine <=> AMP + Diphosphate + Pantothenate (R02473, EC 6.3.2.1). Catalysed by pantoate--beta-alanine ligase: HUW50_26145.

## Reaction sequence 11
(1) Pantothenate => D-4'-Phosphopantothenate. ATP + Pantothenate <=> ADP + D-4'-Phosphopantothenate (R03018, EC 2.7.1.33). Catalysed by type III pantothenate kinase: HUW50_09605.
(2) D-4'-Phosphopantothenate => (R)-4'-Phosphopantothenoyl-L-cysteine. CTP + D-4'-Phosphopantothenate + L-Cysteine <=> CMP + Diphosphate + (R)-4'-Phosphopantothenoyl-L-cysteine (R04231, EC 6.3.2.5). Catalysed by phosphopantothenoylcysteine decarboxylase / phosphopantothenate---cysteine ligase: coaBC (HUW50_19535).
(3) (R)-4'-Phosphopantothenoyl-L-cysteine => Pantetheine 4'-phosphate. (R)-4'-Phosphopantothenoyl-L-cysteine <=> Pantetheine 4'-phosphate + CO2 (R03269, EC 4.1.1.36). Catalysed by phosphopantothenoylcysteine decarboxylase / phosphopantothenate---cysteine ligase: coaBC.
(4) Pantetheine 4'-phosphate => Dephospho-CoA. ATP + Pantetheine 4'-phosphate <=> Diphosphate + Dephospho-CoA (R03035, EC 2.7.7.3). Catalysed by pantetheine-phosphate adenylyltransferase: coaD (HUW50_19170).
(5) Dephospho-CoA => CoA. ATP + Dephospho-CoA <=> ADP + CoA (R00130, EC 2.7.1.24). Catalysed by dephospho-CoA kinase: HUW50_02125.

## Reaction sequence 12
(1) GTP => (8S)-3',8-Cyclo-7,8-dihydroguanosine 5'-triphosphate. GTP + S-Adenosyl-L-methionine + Reduced acceptor <=> (8S)-3',8-Cyclo-7,8-dihydroguanosine 5'-triphosphate + 5'-Deoxyadenosine + L-Methionine + Acceptor (R09394, EC 4.1.99.22). Catalysed by GTP 3',8-cyclase: moaA (HUW50_24690).

Name of this pathway: Biosynthesis of cofactors - Metabacillus elymi
KEGG pathway meku01240
Class: Pathway map
